mycolyl-arabinogalactan-peptidoglycan complex biosynthesis in an organism or community that the file does not name
Subsystem of Merdicola_sp001915925_corn_gapFilled_adapted (ParkinsonLab/Chicken_microbiome), a genome-scale metabolic model of an organism or community that the file does not name. It holds 3 reactions and 1 gene.

1. UDPglucose 4-epimerase, EC 5.1.3.2
   UDP-glucose ⇌ UDP-galactose  (cytosol)
   Genes: k141_386_5594_4608
   MetaNetX MNXR105057

2. UDP-N-acetyl-D-glucosamine 4-epimerase, EC 5.1.3.2
   UDP-N-acetylglucosamine ⇌ UDP-N-acetyl-D-galactosamine  (cytosol)
   Genes: k141_386_5594_4608
   KEGG R00418; MetaNetX MNXR105027

3. dTDPglucose 4-epimerase, EC 5.1.3.2
   dTDPglucose ⇌ dTDP-galactose  (cytosol)
   Genes: k141_386_5594_4608
   KEGG R02984; MetaNetX MNXR107867